# De Novo Triacylglycerol Biosynthesis TG(18:1(9Z)/15:0/18:3(9Z,12Z,15Z)) (SMP0155003)

Organism: Bos taurus
Category: Metabolite Pathway / Metabolic
Propagated by homology from SMP0022162

## Reactions among these elements
1. Dihydroxyacetone phosphate + NADH => Glycerol 3-phosphate + NAD; catalysed by Glycerol-3-phosphate dehydrogenase [NAD(+)], cytoplasmic (GPD1)
2. Oleoyl-CoA + Glycerol 3-phosphate => Coenzyme A + LysoPA(18:1(9Z)/0:0); catalysed by Glycerol-3-phosphate acyltransferase (GNPAT), glycerol-3-phosphate acyltransferase
3. LysoPA(18:1(9Z)/0:0) + Pentadecanoyl-CoA => Coenzyme A + PA(18:1(9Z)/15:0); catalysed by 1-Acyl-sn-glycerol-3-phosphate acyltransferase
4. PA(18:1(9Z)/15:0) + Water => DG(18:1(9Z)/15:0/0:0) + Phosphate; catalysed by Phosphatidate phosphatase
5. DG(18:1(9Z)/15:0/0:0) + α-Linolenoyl-CoA => TG(18:1(9Z)/15:0/18:3(9Z,12Z,15Z)) + Coenzyme A; catalysed by Diacylglycerol O-acyltransferase

## Proteins
Glycerol-3-phosphate dehydrogenase [NAD(+)], cytoplasmic (GPD1, Q5EA88)

## Metabolites
Coenzyme A; DG(18:1(9Z)/15:0/0:0); Dihydroxyacetone phosphate; Glycerol 3-phosphate; Hydrogen Ion; LysoPA(18:1(9Z)/0:0); NAD; NADH; Oleoyl-CoA; PA(18:1(9Z)/15:0); Pentadecanoyl-CoA; Phosphate; TG(18:1(9Z)/15:0/18:3(9Z,12Z,15Z)); Water; α-Linolenoyl-CoA

## Description
A triglyceride (TG, triacylglycerol, TAG, or triacylglyceride) is an ester derived from glycerol and three fatty acids. Triglycerides are the main constituents of body fat in humans and other animals, as well as vegetable fat. They are also present in the blood to enable the bidirectional transference of adipose fat and blood glucose from the liver, and are a major component of human skin oils. (Wikipedia) De novo biosynthesis of triglycerides is also known as the phosphatidic acid pathway, and it is mainly associated with the liver and adipose tissue. All membrane-localized enzymes are coloured dark green in the image. First, dihydroxyacetone phosphate (or glycerone phosphate) from glycolysis is used by the cytosolic enzyme glycerol-3-phosphate dehydrogenase [NAD(+)] to synthesize sn-glycerol 3-phosphate. Second, the mitochondrial outer membrane enzyme glycerol-3-phosphate acyltransferase esterifies an acyl-group to the sn-1 position of sn-glycerol 3-phosphate to form 1-acyl-sn-glycerol 3-phosphate (lysophosphatidic acid or LPA). The next three steps are localized to the endoplasmic reticulum membrane. The enzyme 1-acyl-sn-glycerol-3-phosphate acyltransferase converts LPA into phosphatidic acid (1,2-diacyl-sn-glycerol 3-phosphate) by esterifying an acyl-group to the sn-2 position of the glycerol backbone. Next, magnesium-dependent phosphatidate phosphatase catalyzes the conversion of phosphatidic acid into diacylglycerol. Last, the enzyme diacylglycerol O-acyltransferase synthesizes triacylglycerol from diacylglycerol and a fatty acyl-CoA.

## References
PMID 16305752, PMID 16276094, PMID 11860120, PMID 19393038, PMID 11827942, PMID 12077321